Nitrogen cycle - Stutzerimonas kunmingensis
KEGG pathway pkg01310
Organism: Stutzerimonas kunmingensis (Prokaryotes > Bacteria > other Gammaproteobacteria > Stutzerimonas)
Derived from the reference map by orthology, which does not show that the pathway is active here.
Class: Pathway map

Denitrification, nitrate => nitrogen (module M00529, complete in this genome)
Step 1: Nitrate => Nitrite. Nitrite + Acceptor + H2O <=> Nitrate + Reduced acceptor (R00798, EC 1.7.99.-). Catalysed by nitrate reductase / nitrite oxidoreductase, alpha subunit: LW136_18195; nitrate reductase / nitrite oxidoreductase, beta subunit: narH (LW136_18190); assimilatory nitrate reductase catalytic subunit: LW136_13555; nitrate reductase gamma subunit: narI (LW136_18180); nitrate reductase (cytochrome): napA (LW136_07540); nitrate reductase (cytochrome), electron transfer subunit: LW136_07535.
- Alternative to step 1: Nitrate => Nitrite. 2 Ferrocytochrome + Nitrate <=> 2 Ferricytochrome + Nitrite + H2O (R03071, EC 1.9.6.1). Catalysed by nitrate reductase (cytochrome): napA.
Step 2: Nitrite => Nitric oxide. Nitric oxide + H2O + Ferricytochrome c <=> Nitrite + Ferrocytochrome c + H+ (R00783, EC 1.7.2.1). Catalysed by nitrite reductase (NO-forming): nirK (LW136_11625). Alternatively: Nitric oxide + H2O + Oxidized azurin <=> Nitrite + Reduced azurin + H+ (R00785, EC 1.7.2.1). Catalysed by nitrite reductase (NO-forming): nirK.
Step 3: Nitric oxide => Nitrous oxide. 2 Nitric oxide + 2 Ferrocytochrome c + 2 H+ <=> Nitrous oxide + 2 Ferricytochrome c + H2O (R00294, EC 1.7.2.5). Catalysed by nitric oxide reductase subunit C: LW136_03700, LW136_11630; nitric oxide reductase subunit B: LW136_03705, LW136_11635.
Step 4: Nitrous oxide => Nitrogen. Nitrogen + 2 Ferricytochrome c + H2O <=> Nitrous oxide + 2 Ferrocytochrome c + 2 H+ (R02804, EC 1.7.2.4). Catalysed by nitrous-oxide reductase: LW136_03560.

Dissimilatory nitrate reduction, nitrate => ammonia (module M00530, complete in this genome)
Step 1: Nitrate => Nitrite. Reaction R00798 (LW136_18195, narH, LW136_13555, narI, napA, LW136_07535), as in step 1 of module M00529. Alternatively: Nitrate + Hydroquinone <=> Nitrite + Quinone + H2O (R09497, EC 1.7.5.1). Catalysed by nitrate reductase / nitrite oxidoreductase, alpha subunit: LW136_18195; nitrate reductase / nitrite oxidoreductase, beta subunit: narH; nitrate reductase gamma subunit: narI. Alternatively: Reaction R03071 (napA), as in the alternative to step 1 of module M00529.
Step 2: Nitrite => Ammonia. Ammonia + 3 NAD+ + 2 H2O <=> Nitrite + 3 NADH + 3 H+ (R00787, EC 1.7.1.15, 1.7.1.4). Catalysed by nitrite reductase (NADH) large subunit: nirB (LW136_10975); nitrite reductase (NADH) small subunit: nirD (LW136_10970); nitrite reductase [NAD(P)H] small subunit: nirD (LW136_13550); nitrite reductase [NAD(P)H] large subunit: nirB (LW136_13545).

Modules complete in this genome
- Denitrification, nitrate => nitrogen (M00529)
- Assimilatory nitrate reduction, nitrate => ammonia (M00531)
- Dissimilatory nitrate reduction, nitrate => ammonia (M00530)
